Biosynthesis of nucleotide sugars - Spiroplasma alleghenense
KEGG pathway salx01250
Organism: Spiroplasma alleghenense (Prokaryotes > Bacteria > Mycoplasmatota > Spiroplasma)
Projected from a reference pathway through KEGG orthologs, so not all of it need apply to this organism.
Class: Pathway map

## UDP-Glc biosynthesis, Glc => UDP-Glc (module M00549, partly present)
(1) alpha-D-Glucose => alpha-D-Glucose 6-phosphate. ATP + alpha-D-Glucose <=> ADP + alpha-D-Glucose 6-phosphate (R01786, EC 2.7.1.2). Catalysed by glucokinase: glk (SALLE_v1c05130).
(2) alpha-D-Glucose 6-phosphate => D-Glucose 1-phosphate. D-Glucose 1-phosphate <=> alpha-D-Glucose 6-phosphate (R00959, EC 5.4.2.2). Catalysed by phosphoglucomutase: manB (SALLE_v1c03860).
(3) D-Glucose 1-phosphate => UDP-glucose. Reaction R00289. No gene is listed for this step.

## Further reactions
D-Fructose 6-phosphate <=> D-Mannose 6-phosphate. D-Mannose 6-phosphate <=> D-Fructose 6-phosphate (R00772, EC 5.3.1.8). Catalysed by mannose-6-phosphate isomerase: manA (SALLE_v1c00980).
alpha-D-Glucose 6-phosphate <=> D-Fructose 6-phosphate (R13199, EC 5.3.1.9). Catalysed by glucose-6-phosphate isomerase: pgi (SALLE_v1c06440).
D-Fructose => D-Fructose 6-phosphate. ATP + D-Fructose <=> ADP + D-Fructose 6-phosphate (R00760, EC 2.7.1.4). Catalysed by fructokinase: scrK (SALLE_v1c11140).
